A KEGG organism pathway
Organism: Paenibacillus sp. RUD330 (Prokaryotes > Bacteria > Bacilli > Paenibacillus)
Genes are placed on KEGG's reference pathway by orthology. The organism may not use every step.
Only part of this genome's gene assignments is listed here.

## Reactions
  ADP-glucose => Amylose. ADP-glucose + Amylose <=> ADP + Amylose (R02421, EC 2.4.1.21). Catalysed by starch synthase: glgA (CIC07_01845).
  D-Glucose 1-phosphate => UDP-glucose. UTP + D-Glucose 1-phosphate <=> Diphosphate + UDP-glucose (R00289, EC 2.7.7.9). Catalysed by UTP--glucose-1-phosphate uridylyltransferase: galU (CIC07_11545), galU (CIC07_13965), galU (CIC07_23175).
  Cellobiose => D-Glucose. Cellobiose + H2O <=> 2 D-Glucose (R00306, EC 3.2.1.21). Catalysed by beta-glucosidase: CIC07_14120; beta-glucosidase: CIC07_15085.
  Cellodextrin => Cellobiose + D-Glucose. Cellodextrin + (n-2) H2O <=> (n-2) D-Glucose + Cellobiose (R02887, EC 3.2.1.21). Catalysed by beta-glucosidase: CIC07_14120; beta-glucosidase: CIC07_15085.
  Starch <=> Dextrin + Maltose (R02112, EC 3.2.1.1). Catalysed by alpha-amylase: CIC07_15730.
  Starch <=> Cyclomaltodextrin (R11260, EC 2.4.1.19). Catalysed by cyclomaltodextrin glucanotransferase: CIC07_10680.
  Maltodextrin => Maltose. Maltodextrin + H2O <=> Maltose (R11262, EC 3.2.1.1). Catalysed by alpha-amylase: CIC07_15730.
  beta-D-Glucoside => D-Glucose. beta-D-Glucoside + H2O <=> D-Glucose + ROH (R03527, EC 3.2.1.21). Catalysed by beta-glucosidase: CIC07_14120; beta-glucosidase: CIC07_15085.

The pathway described above: Starch and sucrose metabolism - Paenibacillus sp. RUD330
KEGG pathway prud00500
Class: Metabolism > Carbohydrate metabolism

## Modules complete in this genome
  Glycogen biosynthesis, glucose-1P => glycogen/starch (M00854)
